One subsystem of AGORA2 Bifidobacterium animalis subsp animalis ATCC 25527, a genome-scale metabolic model of Bifidobacterium animalis subsp animalis ATCC 25527, version 2.01: 9 reactions and 14 genes.

- 2 ATP + L-glutamine + H2O + Bicarbonate → 2 ADP + Carbamoyl phosphate + L-glutamate + 2 H+ + phosphate in the cytosol. Carbamoyl-Phosphate Synthase (Glutamine-Hydrolysing) (EC 6.3.5.5), encoded by 703613.4.641_4.peg or 703613.4.642_1.peg. Rhea 18636; KEGG R00575; MetaNetX MNXR96485.
- L-aspartate + Carbamoyl phosphate → N-Carbamoyl-L-aspartate + H+ + phosphate in the cytosol. aspartate carbamoyltransferase (EC 2.1.3.2), encoded by 703613.4.895_5.peg. Rhea 20016; KEGG R01397; MetaNetX MNXR96080.
- (S)-dihydroorotate + H2O ⇌ N-Carbamoyl-L-aspartate + H+ in the cytosol. Dihydroorotase (EC 3.5.2.3), encoded by 703613.4.893_6.peg. Rhea 24299; KEGG R01993; MetaNetX MNXR97428.
- ATP + L-glutamine + H2O + UTP → ADP + CTP + L-glutamate + 2 H+ + phosphate in the cytosol. CTP Synthase (Glutamine) (EC 6.3.4.2), encoded by 703613.4.935_19.peg. Rhea 26429; KEGG R00573; MetaNetX MNXR96945.
- (S)-dihydroorotate + Ubiquinone-8 → Orotate + Ubiquinol-8 in the cytosol. dihydoorotic acid dehydrogenase (quinone8) (EC 1.3.5.2), encoded by 703613.4.1347_7.peg. MetaNetX MNXR68704.
- Orotate + 5-Phospho-alpha-D-ribose 1-diphosphate → Orotidine 5-phosphate + Diphosphate in the cytosol. Orotidine-5-phosphate pyrophosphate phosphoribosyltransferase (EC 2.4.2.10), encoded by 703613.4.889_13.peg. MetaNetX MNXR69599.
- H+ + Orotidine 5-phosphate → CO2 + UMP in the cytosol. Orotidine-5-Phosphate Decarboxylase (EC 4.1.1.23), encoded by 703613.4.643_14.peg or 703613.4.892_14.peg. Rhea 11599; KEGG R00965; MetaNetX MNXR102190.
- (S)-dihydroorotate + Menaquinone 8 → Menaquinol 8 + Orotate in the cytosol. dihydroorotic acid (menaquinone-8) (EC 1.3.5.2), encoded by 703613.4.1347_7.peg. MetaNetX MNXR26702.
- alpha-D-Ribose 5-phosphate + uracil ⇌ H2O + Pseudouridine 5-phosphate in the cytosol. yUMP synthetase (EC 4.2.1.70), encoded by ((WP_041776956.1 or BANAN_RS02150) and BANAN_RS02180) or (BANAN_RS06040 and unknown genes and BANAN_RS04045 and unknown gene). MetaNetX MNXR70083.

Genes: 703613.4.895_5.peg, 703613.4.641_4.peg, 703613.4.642_1.peg, 703613.4.935_19.peg, 703613.4.1347_7.peg, 703613.4.893_6.peg, 703613.4.643_14.peg, 703613.4.892_14.peg, 703613.4.889_13.peg, WP_041776956.1, BANAN_RS02150, BANAN_RS02180, BANAN_RS06040, BANAN_RS04045

Subsystem: Pyrimidine synthesis